Genome-scale model of Yarrowia lipolytica W29 (yhong075-sketch/iyali26_gem): Biotin metabolism
Organism: Yarrowia lipolytica
4 reactions and 4 genes.

1. 8-amino-7-oxononanoate synthase (R74), EC 2.3.1.47
   L-alanine + pimeloyl-CoA => coenzyme A + carbon dioxide + 8-amino-7-oxononanoate  (cytoplasm)
   Genes: YALI1_E20766g [YALI1E20766g]

2. dethiobiotin synthase (R266), EC 6.3.3.3
   carbon dioxide + ATP + 7,8-diaminononanoate <=> phosphate + ADP + dethiobiotin  (cytoplasm)
   Genes: COBRAProtein274 [YALIUNK1]

3. biotin synthase (R174), EC 2.8.1.6
   dethiobiotin + polysulphur <=> 2 H+_p+1 + biotin  (cytoplasm)
   Genes: YALI1_D18845g [YALI1D18845g]

4. biotin-[acetyl-CoA-carboxylase] ligase (R175), EC 6.2.1.11, 6.3.4.10, 6.3.4.11, 6.3.4.9
   ATP + biotin => H+_p+1 + diphosphate + biotinyl-5'-AMP  (cytoplasm)
   Genes: YALI1_E35955g [YALI1E35955g]

Genes: YALI1_E20766g, YALI1_D18845g, YALI1_E35955g, COBRAProtein274